Pyrimidine synthesis in Salmonella enterica subsp enterica serovar Agona str 02 O 05
Subsystem of AGORA2 Salmonella enterica subsp enterica serovar Agona str 02 O 05, a genome-scale metabolic model of Salmonella enterica subsp enterica serovar Agona str 02 O 05, version 2.01. It holds 23 reactions and 20 genes.

reaction | equation | compartment | EC | gene rule | PMID
Carbamoyl-Phosphate Synthase (Glutamine-Hydrolysing) | 2 ATP + L-glutamine + Water + Bicarbonate => 2 ADP + Carbamoyl phosphate + L-glutamate + 2 proton + hydrogenphosphate | cytosol | 6.3.5.5 | 1265665.3.1673_4.peg or 1265665.3.1674_1.peg | -
aspartate carbamoyltransferase | L-aspartate + Carbamoyl phosphate => N-Carbamoyl-L-aspartate + proton + hydrogenphosphate | cytosol | 2.1.3.2 | 1265665.3.3371_5.peg | -
Dihydroorotase | (S)-dihydroorotate + Water <=> N-Carbamoyl-L-aspartate + proton | cytosol | 3.5.2.3 | 1265665.3.581_6.peg | -
CTP Synthase (Glutamine) | ATP + L-glutamine + Water + UTP => ADP + CTP + L-glutamate + 2 proton + hydrogenphosphate | cytosol | 6.3.4.2 | 1265665.3.3823_19.peg | -
dihydoorotic acid dehydrogenase (quinone8) | (S)-dihydroorotate + Ubiquinone-8 => Orotate + Ubiquinol-8 | cytosol | 1.3.5.2 | 1265665.3.2356_12.peg | -
Orotidine-5-phosphate pyrophosphate phosphoribosyltransferase | Orotate + 5-Phospho-alpha-D-ribose 1-diphosphate => Orotidine 5-phosphate + Diphosphate | cytosol | 2.4.2.10 | 1265665.3.4040_13.peg | -
Orotidine-5-Phosphate Decarboxylase | proton + Orotidine 5-phosphate => Carbon dioxide + UMP | cytosol | 4.1.1.23 | 1265665.3.3430_14.peg | -
dihydroorotic acid (menaquinone-8) | (S)-dihydroorotate + Menaquinone 8 => Menaquinol 8 + Orotate | cytosol | 1.3.5.2 | 1265665.3.2356_12.peg | -
Uridine Kinase (ATP:Uridine) | ATP + Uridine => ADP + proton + UMP | cytosol | 2.7.1.213, 2.7.1.48 | SA02_RS19555 or WP_000132082.1 or (WP_000806795.1 or SA02_RS24300) | -
cytidine kinase (dCTP:Cytidine) | Cytidine + dCTP => CMP + dCDP + proton | cytosol | 2.7.1.48 | SA02_RS19555 or (WP_000806795.1 or SA02_RS24300) | -
cytidine kinase (dUTP:Cytidine) | Cytidine + dUTP => CMP + dUDP + proton | cytosol | 2.7.1.48 | SA02_RS19555 or (SA02_RS24300 or WP_000806795.1) | -
cytidine kinase (dATP:Cytidine) | Cytidine + dATP => CMP + dADP + proton | cytosol | 2.7.1.48 | SA02_RS19555 or (SA02_RS24300 or WP_000806795.1) | -
cytidine kinase (dGTP:Cytidine) | Cytidine + dGTP => CMP + dGDP + proton | cytosol | 2.7.1.48 | SA02_RS19555 or (SA02_RS24300 or WP_000806795.1) | -
cytidine kinase (dTTP:Cytidine) | Cytidine + dTTP => CMP + dTDP + proton | cytosol | 2.7.1.48 | SA02_RS19555 or (SA02_RS24300 or WP_000806795.1) | -
uridine kinase (GTP:Uridine) | GTP + Uridine => GDP + proton + UMP | cytosol | 2.7.1.48 | SA02_RS19555 or WP_000132082.1 or (WP_000806795.1 or SA02_RS24300) | -
uridine kinase (ITP:Uridine) | ITP(3-) + Uridine => proton + IDP(3-) + UMP | cytosol | 2.7.1.48 | SA02_RS19555 or WP_000132082.1 or (SA02_RS24300 or WP_000806795.1) | -
uridine kinase (UTP:Uridine) | Uridine + UTP => proton + UDP + UMP | cytosol | 2.7.1.48 | SA02_RS19555 or (WP_000806795.1 or SA02_RS24300) | -
uridine kinase (dCTP:Uridine) | dCTP + Uridine => dCDP + proton + UMP | cytosol | 2.7.1.48 | SA02_RS19555 or (WP_000806795.1 or SA02_RS24300) | -
uridine kinase (dUTP:Uridine) | dUTP + Uridine => dUDP + proton + UMP | cytosol | 2.7.1.48 | SA02_RS19555 or (WP_000806795.1 or SA02_RS24300) | -
uridine kinase (dATP:Uridine) | dATP + Uridine => dADP + proton + UMP | cytosol | 2.7.1.48 | SA02_RS19555 or (SA02_RS24300 or WP_000806795.1) | -
uridine kinase (dGTP:Uridine) | dGTP + Uridine => dGDP + proton + UMP | cytosol | 2.7.1.48 | SA02_RS19555 or (WP_000806795.1 or SA02_RS24300) | -
uridine kinase (dTTP:Uridine) | dTTP + Uridine => dTDP + proton + UMP | cytosol | 2.7.1.48 | SA02_RS19555 or (WP_000806795.1 or SA02_RS24300) | -
yUMP synthetase | alpha-D-Ribose 5-phosphate + uracil <=> Water + Pseudouridine 5-phosphate | cytosol | 4.2.1.70 | (unknown gene and SA02_RS18605) or (SA02_RS28295 and SA02_RS10375 and (WP_000079130.1 or SA02_RS14495) and SA02_RS15145 and SA02_RS23900 and SA02_RS10125) | -